# Cardiolipin Biosynthesis CL(16:0/18:2(9Z,12Z)/14:0/14:0) (SMP0206493)

Organism: Homo sapiens
Category: Metabolic

## Reactions among these elements
1. Dihydroxyacetone phosphate + NADH => Glycerol 3-phosphate + NAD; enzyme: Glycerol-3-phosphate dehydrogenase [NAD(+)], cytoplasmic (GPD1)
2. LysoPA(16:0/0:0) + Linoleoyl-CoA => PA(16:0/18:2(9Z,12Z)) + Coenzyme A; enzyme: 1-Acyl-sn-glycerol-3-phosphate acyltransferase epsilon (AGPAT5)
3. Cytidine triphosphate + PA(16:0/18:2(9Z,12Z)) => Pyrophosphate + CDP-DG(16:0/18:2(9Z,12Z)); enzyme: Phosphatidate cytidylyltransferase 2 (CDS2)
4. CDP-DG(16:0/18:2(9Z,12Z)) + Glycerol 3-phosphate => PGP(16:0/18:2(9Z,12Z)) + Cytidine monophosphate; enzyme: CDP-diacylglycerol--glycerol-3-phosphate 3-phosphatidyltransferase, mitochondrial (PGS1)

## Proteins
Glycerol-3-phosphate dehydrogenase [NAD(+)], cytoplasmic (GPD1, P21695); 1-Acyl-sn-glycerol-3-phosphate acyltransferase epsilon (AGPAT5, Q9NUQ2); Phosphatidate cytidylyltransferase 2 (CDS2, O95674); CDP-diacylglycerol--glycerol-3-phosphate 3-phosphatidyltransferase, mitochondrial (PGS1, Q32NB8); Phosphatidylglycerophosphatase and protein-tyrosine phosphatase 1 (PTPMT1, Q8WUK0); Cardiolipin synthase (CRLS1, Q9UJA2); Glycerol-3-phosphate acyltransferase

## Genes in the diagram
GPAM

## Metabolites
CDP-DG(14:0/14:0); CDP-DG(16:0/18:2(9Z,12Z)); Coenzyme A; Cytidine monophosphate; Cytidine triphosphate; Dihydroxyacetone phosphate; Glycerol 3-phosphate; Hydrogen Ion; Linoleoyl-CoA; LysoPA(16:0/0:0); NAD; NADH; PA(16:0/18:2(9Z,12Z)); PG(16:0/16:0); PGP(16:0/18:2(9Z,12Z)); Phosphate; Pyrophosphate; Water

## Description
Cardiolipin (CL) is an important component of the inner mitochondrial membrane where it constitutes about 20% of the total lipid composition. It is essential for the optimal function of numerous enzymes that are involved in mitochondrial energy metabolism (Wikipedia). Cardiolipin biosynthesis occurs mainly in the mitochondria, but there also exists an alternative synthesis route for CDP-diacylglycerol that takes place in the endoplasmic reticulum. This second route may supplement this pathway. All membrane-localized enzymes are coloured dark green in the image. First, dihydroxyacetone phosphate (or glycerone phosphate) from glycolysis is used by the cytosolic enzyme glycerol-3-phosphate dehydrogenase [NAD(+)] to synthesize sn-glycerol 3-phosphate. Second, the mitochondrial outer membrane enzyme glycerol-3-phosphate acyltransferase esterifies an acyl-group to the sn-1 position of sn-glycerol 3-phosphate to form 1-acyl-sn-glycerol 3-phosphate (lysophosphatidic acid or LPA). Third, the enzyme 1-acyl-sn-glycerol-3-phosphate acyltransferase converts LPA into phosphatidic acid (PA or 1,2-diacyl-sn-glycerol 3-phosphate) by esterifying an acyl-group to the sn-2 position of the glycerol backbone. PA is then transferred to the inner mitochondrial membrane to continue cardiolipin synthesis. Fourth, magnesium-dependent phosphatidate cytidylyltransferase catalyzes the conversion of PA into CDP-diacylglycerol. Fifth, CDP-diacylglycerol--glycerol-3-phosphate 3-phosphatidyltransferase synthesizes phosphatidylglycerophosphate (PGP). Sixth, phosphatidylglycerophosphatase and protein-tyrosine phosphatase dephosphorylates PGP to form phosphatidylglycerol (PG). Last, cardiolipin synthase catalyzes the synthesis of cardiolipin by transferring a phosphatidyl group from a second CDP-diacylglycerol to PG. It requires a divalent metal cation cofactor.

## References
PMID 16678169, PMID 21173190, PMID 22409430, PMID 16460752, PMID 24549054, PMID 7772607, PMID 14702039, PMID 17974005